1249650.3 (emmamglass/ProbioticsAndWomensHealth): Selenocompound metabolism
Organism: Ehrlichia chaffeensis str. West Paces
4 reactions and 9 genes.
The model file names no subsystems; reactions are grouped by the subsystem or pathway that their identifiers have in BiGG, VMH, KEGG or MetaCyc, so a group may be only a fragment of its pathway.
Gene identifiers with a prefix, such as daa:AKL17_2636, appear to be sequence matches in KEGG and can belong to other species.

reaction | equation | compartment | EC | gene rule | PMID
5-methyltetrahydropteroyltri-L-glutamate:L-selenohomocysteine Se-methyltransferase | 5-Methyltetrahydropteroyltri-L-glutamate + Selenohomocysteine <-> Tetrahydropteroyltri-L-glutamate + Selenomethionine | cytosol | 2.1.1.13, 2.1.1.14 | daa:AKL17_2636 | -
Hydrogen selenide:NADP+ oxidoreductase | Selenite + 3 NADPH + 4 H+ <-> Selenide + 3 H2O + 3 NADP | cytosol | 1.8.1.-, 1.8.1.9 | ech:ECH_0649 or sali:L593_11230 or ech:ECH_0735 or mkn:MKAN_27165 | -
methaneselenol:NADP+ oxidoreductase | Methylselenic acid + 2 NADPH + 3 H+ <-> Methaneselenol + 2 H2O + 2 NADP | cytosol | 1.8.1.9 | ech:ECH_0649 or sali:L593_11230 or ech:ECH_0735 or mkn:MKAN_27165 | -
ATP:selenate adenylyltransferase | Selenate + ATP <-> PPi + Adenylylselenate | cytosol | 2.7.7.4 | star:G3545_22785 or cdq:BOQ54_18705 or rpe:RPE_1761 or talb:FTW19_00855 | -